One subsystem of Generated from BioCyc Pathway/Genome Database (bioasp/shogen), a genome-scale metabolic model of an organism or community that the file does not name: 3 reactions.
The model file names no subsystems; reactions are grouped by the subsystem or pathway that their identifiers have in BiGG, VMH, KEGG or MetaCyc, so a group may be only a fragment of its pathway.

- alpha-D-ribose-1-methylphosphonate-5-phosphate: C6H11O10P2 -> 5-phospho-alpha-D-ribose 1,2-cyclic phosphate: C5H7O10P2 + methane: CH4 in the CCO-CYTOSOL. RXN0-6734, no gene assigned.
- alpha-D-ribose-1-methylphosphonate-5-triphosphate: C6H12O16P4 + H2O: H2O -> alpha-D-ribose-1-methylphosphonate-5-phosphate: C6H11O10P2 + diphosphate: HO7P2 + 2 H+: H in the CCO-CYTOSOL. RXN0-6733, no gene assigned.
- methylphosphonate: CH4O3P + ATP: C10H12N5O13P3 + H+: H -> alpha-D-ribose-1-methylphosphonate-5-triphosphate: C6H12O16P4 + adenine: C5H5N5 in the CCO-CYTOSOL. ATP:methylphosphonate 5-triphosphoribosyltransferase, no gene assigned.

Subsystem: methylphosphonate degradation II